One subsystem of 387661.0 (lanl/friendlyNets), a genome-scale metabolic model of Parabacteroides johnsonii: 12 reactions and 11 genes.
The model file names no subsystems; reactions are grouped by the subsystem or pathway that their identifiers have in BiGG, VMH, KEGG or MetaCyc, so a group may be only a fragment of its pathway.

reaction | equation | compartment | EC | gene rule | PMID
L-Tyrosine:2-oxoglutarate aminotransferase | 2-Oxoglutarate + L-Tyrosine ⇌ L-Glutamate + p-hydroxyphenylpyruvate | cytosol | 2.6.1.1, 2.6.1.5, 2.6.1.57 | UEA92006.1 or UEA91554.1 or UEA91554.1 or UEA91554.1 or UEA90342.1 or UEA92192.1 or UEA90570.1 | -
Chorismate hydroxymutase | Chorismate ⇌ Isochorismate | cytosol | 5.4.4.2, 5.4.99.6 | UEA91748.1 or UEA91748.1 | -
2-succinyl-5-enolpyruvyl-6-hydroxy-3-cyclohexene-1-carboxylate synthase | Isochorismate + 2-Oxoglutarate + H+ → 2-Succinyl-5-enolpyruvyl-6-hydroxy-3-cyclohexene-1-carboxylate + CO2 | cytosol | 2.2.1.9 | UEA91724.1 | -
2-succinyl-6-hydroxy-2,4-cyclohexadiene-1-carboxylate synthase | 2-Succinyl-5-enolpyruvyl-6-hydroxy-3-cyclohexene-1-carboxylate → Pyruvate + SHCHC | cytosol | 4.2.99.20 | - | -
(1R,6R)-6-hydroxy-2-succinylcyclohexa-2,4-diene-1-carboxylate hydrolyase (2-succinylbenzoate-forming) | SHCHC → H2O + Succinylbenzoate | cytosol | 4.2.1.113 | UEA91722.1 | -
O-Succinylbenzoate:CoA ligase (AMP-forming) | Succinylbenzoate + ATP + CoA → PPi + AMP + H+ + Succinylbenzoyl-CoA | cytosol | 6.2.1.26 | UEA91721.1 | -
4-(2-carboxyphenyl)-4-oxobutanoyl-CoA dehydratase (cyclizing) | H+ + Succinylbenzoyl-CoA → 1,4-Dihydroxy-2-naphthoyl-CoA + H2O | cytosol | 4.1.3.36 | UEA91723.1 | -
chorismate pyruvate-lyase (4-hydroxybenzoate-forming) | Chorismate → 4-Hydroxybenzoate + Pyruvate | cytosol | 4.1.3.40 | - | -
all-trans-octaprenyl-diphosphate:4-hydroxybenzoate 3-octaprenyltransferase | 4-Hydroxybenzoate + Farnesylfarnesylgeraniol → 3-Octaprenyl-4-hydroxybenzoate + PPi + H+ | cytosol | 2.5.1.-, 2.5.1.39 | - | -
rxn03396 | 2-Octaprenyl-6-methoxyphenol + NADPH + O2 → H2O + NADP + H+ + 2-Octaprenyl-6-methoxy-1,4-benzoquinone | cytosol | 1.14.13.- | - | -
rxn03397_c0 | 2-Octaprenyl-6-methoxy-1,4-benzoquinone + S-Adenosyl-L-methionine → 2-Octaprenyl-3-methyl-6-methoxy-1,4-benzoquinone + S-Adenosyl-homocysteine + H+ | cytosol | 2.1.1.201 | UEA91208.1 | -
2-Octaprenyl-3-methyl-6-methoxy-1,4-benzoquinone ,NADPH2:oxygen oxidoreductase | NADPH + O2 + H+ + 2-Octaprenyl-3-methyl-6-methoxy-1,4-benzoquinone → 2-Octaprenyl-3-methyl-5-hydroxy-6-methoxy-1,4-benzoquinone + H2O + NADP | cytosol | 1.14.13.- | - | -

Subsystem: Ubiquinone and other terpenoid-quinone biosynthesis